One subsystem of 2015_04_24_model (marichards/methanococcus), a genome-scale metabolic model of an organism or community that the file does not name: 4 reactions and 7 genes.
The model file names no subsystems; reactions are grouped by the subsystem or pathway that their identifiers have in BiGG, VMH, KEGG or MetaCyc, so a group may be only a fragment of its pathway.

1. Succinate:CoA ligase (ADP-forming), EC 6.2.1.4, 6.2.1.5
   CoA + Succinate + ATP <=> Phosphate + ADP + Succinyl-CoA  (cytosol)
   Genes: mmp1105 and mmp0955

2. Pyruvate:carbon-dioxide ligase (ADP-forming), EC 6.4.1.1
   ATP + H2CO3 + Pyruvate => H + Phosphate + Oxaloacetate + ADP  (cytosol)
   Genes: mmp0340 and mmp0341

3. (S)-malate:NAD+ oxidoreductase, EC 1.1.1.37
   H + Oxaloacetate + NADH => L-Malate + NAD  (cytosol)
   Genes: mmp0645

4. (S)-Malate hydro-lyase, EC 4.2.1.2
   L-Malate <=> Fumarate + H2O  (cytosol)
   Genes: mmp0130 or mmp1548

Subsystem: Citrate cycle (TCA cycle)